A KEGG organism pathway
Organism: Mycobacterium canettii CIPT 140060008 (Prokaryotes > Bacteria > Actinomycetota > Mycobacterium)
Derived from the reference map by orthology, which does not show that the pathway is active here.

## Interactions and regulation (reference wiring, genes placed by orthology)
Sulfate/Thiosulfate is linked to the complex of cysA + cysW + cysT (relation type not given).
Orthophosphate is linked to the complex of phoT/pstB + pstA + pstC + pstS (relation type not given).
Lipopolysaccharide is linked to the complex of rfbE + rfbD (relation type not given).
Molybdate is linked to the complex of modC + modB + modA (relation type not given).
Ciprofloxacin/Norfloxacin/Moxifloxacin is linked to the complex of BN44_60139 [fluoroquinolone transport system ATP-binding protein] + BN44_60138 [fluoroquinolone transport system permease protein] + BN44_60137 [fluoroquinolone transport system permease protein] (relation type not given).
Maltose/Maltodextrin is linked to sugC/BN44_40329 [msmX] (relation type not given).
Betaine/Choline/L-Proline is linked to the complex of proV + proZ/proW + proX (relation type not given).
Galactose oligosaccharide/Cyclomaltodextrin/Maltodextrin is linked to sugC/BN44_40329 [msmX] (relation type not given).
Melibiose/Raffinose/Isomaltotriose is linked to sugC/BN44_40329 [msmX] (relation type not given).
Mannitol/D-Sorbitol is linked to sugC/BN44_40329 [msmX] (relation type not given).
Sucrose/Maltose/alpha,alpha-Trehalose is linked to sugC/BN44_40329 [msmX] (relation type not given).
Oligopeptide is linked to the complex of yliA + dppC + dppB + dppA (relation type not given).
alpha,alpha-Trehalose/Maltose is linked to the complex of sugB + sugA + lpqY (relation type not given).
Glutathione is linked to the complex of oppD + oppC + oppB + oppA (relation type not given).
Cellobiose is linked to sugC/BN44_40329 [msmX] (relation type not given).
alpha-1,5-L-Arabinobiose/alpha-1,5-L-Arabinotriose/alpha-1,5-L-Arabinotetraose is linked to sugC/BN44_40329 [msmX] (relation type not given).
Chitobiose is linked to sugC/BN44_40329 [msmX] (relation type not given).
Phospholipid is linked to the complex of mkl + yrbE1A group (yrbE1A, yrbE1B, yrbE2A, yrbE2B, yrbE3A, yrbE3B, yrbE4B, yrbE4A) + mce1A group (mce1A, mce1B, mce1C, mce1D, lprK, mce1F, mce2A, mce2B, mce2C, mce2D, lprL, mce2F, mce3A, mce3B, mce3C, mce3D, mce3F, mce4F, lprN, mce4D, mce4C, mce4B, mce4A, BN44_40243 [mlaD]) (relation type not given).
D-Glucose/D-Mannose is linked to sugC/BN44_40329 [msmX] (relation type not given).
Biotin is linked to BN44_50285 [ecfT] (relation type not given).
sn-Glycerol 3-phosphate is linked to the complex of ugpC + ugpE + ugpA + ugpB (relation type not given).

## Genes
subI (BN44_50372): Putative sulfate-binding lipoprotein SubI [K23163]
cysT (BN44_50371): Putative sulfate-transport integral membrane protein ABC transporter CysT [K02046]
cysW (BN44_50370): Putative sulfate-transport integral membrane protein ABC transporter CysW [K02047]
cysA (BN44_50369): Putative sulfate-transport ATP-binding protein ABC transporter CysA1 [K02045; EC 7.3.2.3]
modA (BN44_40118): Putative molybdate-binding lipoprotein ModA [K02020]
modB (BN44_40119): Putative molbdenum-transport integral membrane protein ABC transporter ModB [K02018]
modC (BN44_40120): Putative molybdenum-transport ATP-binding protein ABC transporter ModC [K02017; EC 7.3.2.5]
proX (BN44_120163): Putative osmoprotectant (glycine betaine/carnitine/choline/l-proline) binding lipoprotein ProX [K05845]
proZ (BN44_120160): Putative osmoprotectant (glycine betaine/carnitine/choline/l-proline) transport integral membrane protein ABC transporter ProZ [K05846]
proW (BN44_120161): Putative osmoprotectant (glycine betaine/carnitine/choline/l-proline) transport integral membrane protein ABC transporter ProW [K05846]
proV (BN44_120162): Putative osmoprotectant (glycine betaine/carnitine/choline/l-proline) transport ATP-binding protein ABC transporter ProV [K05847; EC 7.6.2.9]
sugC (BN44_11384): Putative sugar-transport ATP-binding protein ABC transporter SugC [K10112; EC 7.5.2.-]
BN44_40329: Putative sugar-transport ATP-binding protein ABC transporter [K10112; EC 7.5.2.-]
lpqY (BN44_11381): Conserved lipoprotein of unknown function, sugar-binding lipoprotein lpqY [K10236]
sugA (BN44_11382): Putative sugar-transport integral membrane protein ABC transporter SugA [K10237]
sugB (BN44_11383): Putative sugar-transport integral membrane protein ABC transporter SugB [K10238]
mce1A (BN44_10202): Conserved protein of unknown function, MCE family Mce1A, involved in entry and survival inside cells [K02067]
mce1B (BN44_10203): Conserved protein of unknown function, MCE family Mce1B, involved in entry and survival inside cells [K02067]
mce1C (BN44_10204): Conserved protein of unknown function, MCE family Mce1C, involved in entry and survival inside cells [K02067]
mce1D (BN44_10205): Conserved protein of unknown function, MCE family Mce1D, involved in entry and survival inside cells [K02067]
lprK (BN44_10206): Conserved lipoprotein of unknown function, MCE family Mce1E/LprK, involved in entry and survival inside cells [K02067]
mce1F (BN44_10207): Conserved protein of unknown function, MCE family Mce1F, involved in entry and survival inside cells [K02067]
mce2A (BN44_10651): Conserved protein of unknown function, MCE family, Mce2A, thought to be involved in host cell invasion [K02067]
mce2B (BN44_10652): Conserved protein of unknown function, MCE family, Mce2B, thought to be involved in host cell invasion [K02067]
mce2C (BN44_10653): Conserved protein of unknown function, MCE family, Mce2C, thought to be involved in host cell invasion [K02067]
mce2D (BN44_10654): Conserved protein of unknown function, MCE family, MCE2D, thought to be involved in host cell invasion [K02067]
lprL (BN44_10656): Conserved lipoprotein of unknown function, MCE-family lipoprotein Mce2E, thought to be involved in host cell invasion [K02067]
mce2F (BN44_10657): Conserved protein of unknown function, MCE family Mce2F, thought to be involved in host cell invasion [K02067]
mce3A (BN44_40239): Conserved protein of unknown function, MCE family Mce3A, thought to be involved in host cell invasion [K02067]
mce3B (BN44_40240): Conserved protein of unknown function, MCE family Mce3B, thought to be involved in host cell invasion [K02067]
mce3C (BN44_40241): Conserved protein of unknown function, MCE family Mce3C, thought to be involved in host cell invasion [K02067]
mce3D (BN44_40242): Conserved protein of unknown function MCE-family protein Mce3D [K02067]
BN44_40243: Conserved lipoprotein of unknown function, MCE family Mce3E, thought to be involved in host cell invasion [K02067]
mce3F (BN44_40244): Conserved protein of unknown function, MCE family Mce3F, thought to be involved in host cell invasion [K02067]
mce4F (BN44_80170): Conserved protein of unknown function, MCE-family protein Mce4F [K02067]
lprN (BN44_80171): Putative MCE-family lipoprotein LprN (MCE-family lipoprotein Mce4E) [K02067]
mce4D (BN44_80172): Conserved protein of unknown function, MCE-family protein Mce4D, thought to be involved in host cell invasion. Predicted to be involved in lipid catabolism [K02067]
mce4C (BN44_80173): Conserved protein of unknown function, MCE-family protein Mce4C, thought to be involved in host cell invasion. Predicted to be involved in lipid catabolism [K02067]
mce4B (BN44_80174): Conserved protein of unknown function, MCE-family protein Mce4B, thought to be involved in host cell invasion. Predicted to be involved in lipid catabolism [K02067]
mce4A (BN44_80175): Conserved protein of unknown function, MCE-family protein Mce4A, thought to be involved in host cell invasion. Predicted to be involved in lipid catabolism [K02067]
yrbE1A (BN44_10200): Conserved membrane protein of unknown function YrbE1A [K02066]
yrbE1B (BN44_10201): Conserved membrane protein of unknown function YrbE1B [K02066]
yrbE2A (BN44_10649): Conserved membrane protein of unknown function, YrbE2A [K02066]
yrbE2B (BN44_10650): Conserved membrane protein of unknown function, YrbE2B [K02066]
yrbE3A (BN44_40237): Conserved membrane protein of unknown function, YrbE3a [K02066]
yrbE3B (BN44_40238): Conserved membrane protein of unknown function, YrbE3B [K02066]
yrbE4B (BN44_80176): Putative ABC transporter integral membrane subunit, YrbE4b [K02066]
yrbE4A (BN44_80177): Conserved integral membrane protein of unknown function, protein YrbE4a. Putative ABC transporter [K02066]
mkl (BN44_10717): Putative ribonucleotide transport ATP-binding protein Mkl [K02065]
ugpB (BN44_60300): Putative Sn-glycerol-3-phosphate-binding lipoprotein UgpB [K05813]
ugpA (BN44_60302): Putative Sn-glycerol-3-phosphate transport integral membrane protein ABC transporter UgpA [K05814]
ugpE (BN44_60301): Putative Sn-glycerol-3-phosphate transport integral membrane protein ABC transporter UgpE [K05815]
ugpC (BN44_60299): Putative Sn-glycerol-3-phosphate transport ATP-binding protein ABC transporter UgpC [K05816; EC 7.6.2.10]
pstS (BN44_11020): Periplasmic phosphate ABC transporter substrate-binding protein PstS3 (PBP-3) (PSTS3) (PHOS1) [K02040]
pstS (BN44_11024): Periplasmic phosphate-binding lipoprotein PstS2 (PBP-2) (PSTS2) [K02040]
pstS (BN44_11026): Phosphate-binding lipoprotein PstS1 (PBP-1) (PSTS1) [K02040]
pstC (BN44_11021): Phosphate-transport integral membrane ABC transporter PstC2 [K02037]
pstC (BN44_11027): Phosphate-transport integral membrane ABC transporter PstC1 [K02037]
pstA (BN44_11022): Putative phosphate-transport integral membrane ABC transporter PstA1 [K02038]
pstA (BN44_11028): Phosphate-transport integral membrane ABC transporter PstA2 [K02038]
phoT (BN44_10894): Putative phosphate-transport ATP-binding protein ABC transporter PhoT [K02036; EC 7.3.2.1]
pstB (BN44_11025): Phosphate-transport ATP-binding protein ABC transporter PstB [K02036; EC 7.3.2.1]
dppA (BN44_120061): Putative periplasmic dipeptide-binding lipoprotein DppA [K15580]
dppB (BN44_120060): Putative dipeptide-transport integral membrane protein ABC transporter dppB [K15581]
dppC (BN44_120059): Putative Dipeptide-transport integral membrane protein ABC transporter DppC [K15582]
yliA (BN44_120058): Putative peptide transport fused subunits of ABC superfamily: ATP-binding components [K10823, K15583]
oppA (BN44_11431): Putative periplasmic oligopeptide-binding lipoprotein OppA [K13889]
oppB (BN44_11434): Putative oligopeptide-transport integral membrane protein ABC transporter OppB [K13890]
oppC (BN44_11433): Putative oligopeptide-transport integral membrane protein ABC transporter OppC [K13891]
oppD (BN44_11432): Putative oligopeptide-transport ATP-binding protein ABC transporter OppD [K13892]
BN44_50285: Conserved protein of unknown function [K16785]
rfbD (BN44_120191): Putative O-antigen/lipopolysaccharide transport ABC transporter permease RfbD [K09690]
rfbE (BN44_120189): Putative O-antigen/lipopolysaccharide transport ATP-binding protein ABC transporter RfbE [K09691; EC 7.5.2.14]
BN44_60137: Conserved protein of unknown function [K16905]
BN44_60138: Putative antibiotic-transport integral membrane leucine and alanine and valine rich protein ABC transporter [K16906]
BN44_60139: Putative antibiotic-transport ATP-binding protein ABC transporter [K16907; EC 7.6.2.-]
ftsX (BN44_60620): Putative cell division protein FtsX (septation component-transport integral membrane protein ABC transporter) [K09811]
ftsE (BN44_60621): Transporter subunit: ATP-binding component of ABC superfamily [K09812]
BN44_11515: Iron import ATP-binding/permease protein IrtA (Iron-regulated transporter A) [K14698; EC 7.-.-.-]
BN44_11516: Putative drugs-transport transmembrane ATP-binding protein ABC transporter [K14699; EC 7.-.-.-]
BN44_10228: Putative drugs-transport transmembrane ATP-binding protein ABC transporter [K18894]
BN44_11423: Putative drugs-transport transmembrane ATP-binding protein ABC transporter [K18887]
cydC (BN44_20177): Putative component linked with the assembly of cytochrome transport transmembrane ATP-binding protein ABC transporter CydC [K16012]
cydD (BN44_20178): Fused cysteine transporter subunits of ABC superfamily: membrane component; ATP-binding component [K16013]
BN44_40078: Putative drugs-transport transmembrane ATP-binding protein ABC transporter [K02471]

Name of this pathway: ABC transporters - Mycobacterium canettii CIPT 140060008
KEGG pathway mcq02010
Class: Environmental Information Processing > Membrane transport
